One subsystem of AGORA2 Staphylococcus aureus M0562, a genome-scale metabolic model of Staphylococcus aureus M0562, version 2.01: 5 reactions and 5 genes.

- (S)-2-Acetolactate + H+ => (R)-Acetoin + CO2 in the cytosol. acetolactate decarboxylase (EC 4.1.1.5), encoded by UII_RS16650 or UII_RS14730.
- (R)-Acetoin + CoA + NAD+ <=> Acetaldehyde + Acetyl-CoA + H+ + NADH in the cytosol. acetoin dehydrogenase complex (EC 2.3.1.190), no gene assigned.
- R R 2 3 Butanediol + NAD+ <=> (R)-Acetoin + H+ + NADH in the cytosol. R R butanediol dehydrogenase (EC 1.1.1.4), encoded by UII_RS04410.
- crotonoyl-CoA(4-) + H+ + NADH <=> Butanoyl-CoA + NAD+ in the cytosol. acyl-CoA dehydrogenase (butanoyl-CoA) (EC 1.3.8.1), encoded by UII_RS04650 or UII_RS15100.
- H+ + trans-Hex-2-enoyl-CoA + NADH <=> Hexanoyl-CoA (n-C6:0CoA) + NAD+ in the cytosol. acyl-CoA dehydrogenase (hexanoyl-CoA) (EC 1.3.8.1), encoded by UII_RS04650 or UII_RS15100.

Genes: UII_RS16650, UII_RS14730, UII_RS04650, UII_RS15100, UII_RS04410

Subsystem: Butanoate metabolism